B_producta (DriesClose/Validation-PaRMMoSaHN): acetaldehyde biosynthesis I
Organism: an organism or community that the file does not name
17 reactions and 8 genes.

- NAD + Ethanol <-> H+ + NADH + Acetaldehyde in the cytosol. Ethanol:NAD+ oxidoreductase (EC 1.1.1.1), encoded by OCPOBL_15640. KEGG R00754; MetaNetX MNXR95725.
- NAD + Glycerol <-> H+ + NADH + D-Glyceraldehyde in the cytosol. Glycerol:NAD+ oxidoreductase (EC 1.1.1.1), encoded by OCPOBL_05505 or OCPOBL_15640 or OCPOBL_23490. KEGG R01036; MetaNetX MNXR95709.
- NAD + Retinol <-> H+ + NADH + Retinal in the cytosol. Retinol:NAD+ oxidoreductase (EC 1.1.1.1), encoded by OCPOBL_15640. KEGG R02124; MetaNetX MNXR103439.
- H+ + NADH + Propanal <-> NAD + Optal in the cytosol. Propane-1,3-diol:NAD+ 1-oxidoreductase (EC 1.1.1.1), encoded by OCPOBL_06500 or OCPOBL_08295 or OCPOBL_14770 or OCPOBL_15640 or OCPOBL_18875 or OCPOBL_27465. KEGG R02377; MetaNetX MNXR95727.
- NAD + 2-phenylethanol <-> H+ + NADH + alpha-Tolualdehyde in the cytosol. Phenylethylalcohol:NAD+ oxidoreductase (EC 1.1.1.1), encoded by OCPOBL_15640. KEGG R02611; MetaNetX MNXR95722.
- NAD + Tyrosol <-> H+ + NADH + 4-Hydroxyphenylacetaldehyde in the cytosol. 4-Hydroxyphenylethanol:NAD+ oxidoreductase (EC 1.1.1.1), encoded by OCPOBL_15640. KEGG R04304; MetaNetX MNXR108795.
- NAD + 5beta-Cholestane-3alpha,7alpha,26-triol <-> H+ + NADH + 3alpha,7alpha-Dihydroxy-5beta-cholestan-26-al in the cytosol. rxn03282 (EC 1.1.1.1), encoded by OCPOBL_15640. KEGG R04805; MetaNetX MNXR109129.
- NAD + 3,4-Dihydroxyphenylethyleneglycol <-> H+ + NADH + 3,4-Dihydroxymandelaldehyde in the cytosol. 3,4-Dihydroxyphenylethyleneglycol:NAD+ oxidoreductase (EC 1.1.1.1), encoded by OCPOBL_15640. KEGG R04880; MetaNetX MNXR94833.
- NAD + Isoamyl alcohol <-> H+ + NADH + 3-Methylbutanal in the cytosol. 3-Methylbutanol:NAD(P) oxidoreductase (EC 1.1.1.1), encoded by OCPOBL_15640. MetaNetX MNXR95720.
- NAD + 1-Naphthalenemethanol <-> H+ + NADH + 1-Naphthaldehyde in the cytosol. 1-hydroxymethylnaphthalene:NAD+ oxidoreductase (EC 1.1.1.1), encoded by OCPOBL_15640. KEGG R06917; MetaNetX MNXR110642.
- NAD + (2-Naphthyl)methanol <-> H+ + NADH + 2-Naphthaldehyde in the cytosol. (2-naphthyl)methanol:NAD+ oxidoreductase (EC 1.1.1.1), encoded by OCPOBL_15640. KEGG R06927; MetaNetX MNXR110652.
- H+ + NADH + Chloral hydrate -> H2O + NAD + Trichloroethanol in the cytosol. Trichloroethanol:NAD+ oxidoreductase (EC 1.1.1.1), encoded by OCPOBL_15640. KEGG R07105; MetaNetX MNXR110813.
- H+ + NADH + Aldophosphamide <-> NAD + Alcophosphamide in the cytosol. alcophosphamide:NAD+ oxidoreductase (EC 1.1.1.1), encoded by OCPOBL_15640. KEGG R08281; MetaNetX MNXR111836.
- NAD + 2-Phenyl-1,3-propanediol monocarbamate <-> H+ + NADH + 3-Carbamoyl-2-phenylpropionaldehyde in the cytosol. 2-phenyl-1,3-propanediol monocarbamate:NAD+ oxidoreductase (EC 1.1.1.1), encoded by OCPOBL_15640. KEGG R08306; MetaNetX MNXR111858.
- NAD + 4-Hydroxy-5-phenyltetrahydro-1,3-oxazin-2-one <-> H+ + NADH + 5-Phenyl-1,3-oxazinane-2,4-dione in the cytosol. 4-hydroxy-5-phenyltetrahydro-1,3-oxazin-2-one:NAD+ oxidoreductase (EC 1.1.1.1), encoded by OCPOBL_15640. KEGG R08310; MetaNetX MNXR111862.
- NAD + trans-3-Chloro-2-propene-1-ol <-> H+ + NADH + 3-Chloroallyl aldehyde in the cytosol. trans-3-Chloro-2-propene-1-ol:NAD+ oxidoreductase (EC 1.1.1.1), encoded by OCPOBL_15640. KEGG R05233; MetaNetX MNXR109409.
- NAD + cis-3-Chloro-2-propene-1-ol <-> H+ + NADH + cis-3-Chloroallyl aldehyde in the cytosol. cis-3-Chloro-2-propene-1-ol:NAD+ oxidoreductase (EC 1.1.1.1), encoded by OCPOBL_15640. KEGG R05234; MetaNetX MNXR109410.

Genes: OCPOBL_15640, OCPOBL_05505, OCPOBL_23490, OCPOBL_06500, OCPOBL_08295, OCPOBL_14770, OCPOBL_18875, OCPOBL_27465